Valine, leucine and isoleucine degradation in Agrobacterium sp. (strain H13-3)
Subsystem of Path2Models BMID000000141039, a genome-scale metabolic model of Agrobacterium sp. (strain H13-3). It holds 33 reactions and 35 genes.
The model assigns no subsystems; reactions are grouped by the KEGG pathway of their KEGG reaction, so a group may be only a fragment of its pathway. Arrows are two-way because the pipeline did not curate directions.

- CoA + acetoacetyl-CoA(4-) ⇌ 2 acetyl-CoA(4-) in the intracellular. Acetyl-CoA:acetyl-CoA C-acetyltransferase (EC 2.3.1.16, 2.3.1.9), encoded by AGROH133_03803 or AGROH133_09211 or AGROH133_10065 or AGROH133_11611.
- acetoacetate + acetyl-CoA(4-) ⇌ (3S)-3-hydroxy-3-methylglutaryl-CoA(5-) in the intracellular. (S)-3-hydroxy-3-methylglutaryl-CoA acetoacetate-lyase (acetyl-CoA-forming) (EC 4.1.3.4), encoded by AGROH133_11616 or MetaCyc_GH59_3706_MONOMER.
- H2O + 3-methylglutaconyl-CoA ⇌ (3S)-3-hydroxy-3-methylglutaryl-CoA(5-) in the intracellular. (S)-3-Hydroxy-3-methylglutaryl-CoA hydro-lyase (trans-3-methylglutaconyl-CoA-forming) (EC 4.2.1.18), encoded by MetaCyc_GH59_3707_MONOMER.
- H(+) + ADP + phosphate + 3-methylglutaconyl-CoA ⇌ ATP + 3-methylbut-2-enoyl-CoA + bicarbonate in the intracellular. 3-Methylcrotonoyl-CoA:carbon-dioxide ligase (ADP-forming) (EC 6.4.1.4), encoded by AGROH133_11614 or AGROH133_11615.
- H(+) + (S)-methylmalonyl-CoA(5-) + ADP + phosphate ⇌ ATP + bicarbonate + propionyl-CoA(4-) in the intracellular. Propanoyl-CoA:carbon-dioxide ligase (ADP-forming) (EC 6.4.1.3), encoded by AGROH133_11875 or AGROH133_11878.
- CoA + NAD(+) + (S)-methylmalonate semialdehyde ⇌ NADH(2-) + CO(2) + propionyl-CoA(4-) in the intracellular. (S)-Methylmalonate semialdehyde:NAD+ oxidoreductase (CoA-propanoylating) (EC 1.2.1.27), encoded by AGROH133_03228.
- 2 H(+) + (S)-3-methyl-2-oxovalerate + Thiamine diphosphate ⇌ CO(2) + 2-Methyl-1-hydroxybutyl-TPP in the intracellular. R07603 (EC 1.2.4.4), encoded by AGROH133_11608 or AGROH133_11609 or AGROH133_05924 or AGROH133_08839 or AGROH133_11607.
- H(+) + [Dihydrolipoyllysine-residue (2-methylpropanoyl)transferase] S-(2-methylbutanoyl)dihydrolipoyllysine + Thiamine diphosphate ⇌ 2-Methyl-1-hydroxybutyl-TPP + Enzyme N6-(lipoyl)lysine in the intracellular. R07604 (EC 1.2.4.4), encoded by AGROH133_11608 or AGROH133_11609 or AGROH133_05924 or AGROH133_08839 or AGROH133_11607.
- H(+) + NADH(2-) + Enzyme N6-(lipoyl)lysine ⇌ dihydrolipoylprotein + NAD(+) in the intracellular. enzyme N6-(dihydrolipoyl)lysine:NAD+ oxidoreductase (EC 1.8.1.4), encoded by AGROH133_05924 or AGROH133_08839 or AGROH133_08851 or AGROH133_08852 or AGROH133_11607 or AGROH133_11608 or AGROH133_11609 or AGROH133_05920 or AGROH133_05921 or AGROH133_05922.
- dihydrolipoylprotein + 2-methylbutanoyl-CoA ⇌ CoA + [Dihydrolipoyllysine-residue (2-methylpropanoyl)transferase] S-(2-methylbutanoyl)dihydrolipoyllysine in the intracellular. (S)-2-methylbutanoyl-CoA:enzyme N6-(dihydrolipoyl)lysine S-(2-methylbutanoyl)transferase (EC 2.3.1.168), encoded by AGROH133_11607 or AGROH133_05924 or AGROH133_08839 or AGROH133_11608 or AGROH133_11609.
- dihydrolipoylprotein + isobutyryl-CoA ⇌ CoA + [Dihydrolipoyllysine-residue (2-methylpropanoyl)transferase] S-(2-methylpropanoyl)dihydrolipoyllysine in the intracellular. 2-methylpropanoyl-CoA:enzyme N6-(dihydrolipoyl)lysine S-(2-methylpropanoyl)transferase (EC 2.3.1.168), encoded by AGROH133_11607.
- H(+) + [Dihydrolipoyllysine-residue (2-methylpropanoyl)transferase] S-(2-methylpropanoyl)dihydrolipoyllysine + Thiamine diphosphate ⇌ 2-Methyl-1-hydroxypropyl-TPP + Enzyme N6-(lipoyl)lysine in the intracellular. R07600 (EC 1.2.4.4), encoded by AGROH133_11608 or AGROH133_11609.
- 2 H(+) + 3-methyl-2-oxobutanoate + Thiamine diphosphate ⇌ CO(2) + 2-Methyl-1-hydroxypropyl-TPP in the intracellular. R07599 (EC 1.2.4.4), encoded by AGROH133_11608 or AGROH133_11609.
- 2 H(+) + 4-methyl-2-oxopentanoate + Thiamine diphosphate ⇌ CO(2) + 3-Methyl-1-hydroxybutyl-TPP in the intracellular. R07601 (EC 1.2.4.4), encoded by AGROH133_11608 or AGROH133_11609.
- H(+) + [Dihydrolipoyllysine-residue (2-methylpropanoyl)transferase] S-(3-methylbutanoyl)dihydrolipoyllysine + Thiamine diphosphate ⇌ 3-Methyl-1-hydroxybutyl-TPP + Enzyme N6-(lipoyl)lysine in the intracellular. R07602 (EC 1.2.4.4), encoded by AGROH133_11608 or AGROH133_11609.
- dihydrolipoylprotein + isovaleryl-CoA ⇌ CoA + [Dihydrolipoyllysine-residue (2-methylpropanoyl)transferase] S-(3-methylbutanoyl)dihydrolipoyllysine in the intracellular. 3-methylbutanoyl-CoA:enzyme N6-(dihydrolipoyl)lysine S-(3-methylbutanoyl)transferase (EC 2.3.1.168), encoded by AGROH133_11607.
- 3-hydroxy-2-isobutyrate + NAD(+) ⇌ H(+) + NADH(2-) + (S)-methylmalonate semialdehyde in the intracellular. 3-Hydroxy-2-methylpropanoate:NAD+ oxidoreductase (EC 1.1.1.31, 1.1.1.35), encoded by AGROH133_03804 or MetaCyc_GH59_4289_MONOMER or MetaCyc_GH59_4406_MONOMER.
- H2O + NAD(+) + (S)-methylmalonate semialdehyde ⇌ 2 H(+) + NADH(2-) + methylmalonate(2-) in the intracellular. (S)-Methylmalonate semialdehyde:NAD+ oxidoreductase (EC 1.2.1.3), encoded by AGROH133_11457 or AGROH133_13024.
- H(+) + NADH(2-) + 2-methylacetoacetyl-CoA(4-) ⇌ (2S,3S)-3-hydroxy-2-methylbutanoyl-CoA(4-) + NAD(+) in the intracellular. (2S,3S)-3-hydroxy-2-methylbutanoyl-CoA:NAD+ oxidoreductase (EC 1.1.1.178, 1.1.1.35), encoded by AGROH133_03804.
- H2O + 2-methylbut-2-enoyl-CoA ⇌ (2S,3S)-3-hydroxy-2-methylbutanoyl-CoA(4-) in the intracellular. (2S,3S)-3-Hydroxy-2-methylbutanoyl-CoA hydro-liase (EC 4.2.1.17), encoded by AGROH133_03485 or AGROH133_03804 or AGROH133_11679.
- H(+) + NADH(2-) + NH4(+) + 4-methyl-2-oxopentanoate ⇌ L-leucine zwitterion + H2O + NAD(+) in the intracellular. L-leucine:NAD+ oxidoreductase (deaminating) (EC 1.4.1.9), encoded by AGROH133_04626.
- 4-methyl-2-oxopentanoate + L-glutamate ⇌ L-leucine zwitterion + 2-oxoglutarate in the intracellular. L-Leucine:2-oxoglutarate aminotransferase (EC 2.6.1.42, 2.6.1.6, 2.6.1.67), encoded by AGROH133_04626 or MetaCyc_GH59_811_MONOMER.
- 3-methyl-2-oxobutanoate + L-glutamate ⇌ L-valine zwitterion + 2-oxoglutarate in the intracellular. L-Valine:2-oxoglutarate aminotransferase (EC 2.6.1.42, 2.6.1.6), encoded by AGROH133_04626 or MetaCyc_GH59_811_MONOMER.
- 2-oxoglutarate + L-isoleucine zwitterion ⇌ (S)-3-methyl-2-oxovalerate + L-glutamate in the intracellular. L-Isoleucine:2-oxoglutarate aminotransferase (EC 2.6.1.42, 2.6.1.67), encoded by AGROH133_04626 or MetaCyc_GH59_811_MONOMER.
- H2O + L-isoleucine zwitterion + dioxygen ⇌ NH4(+) + hydrogen peroxide + (S)-3-methyl-2-oxovalerate in the intracellular. L-Isoleucine:oxygen oxidoreductase (deaminating) (EC 1.4.3.2), encoded by AGROH133_04626.
- H(+) + NADH(2-) + NH4(+) + 3-methyl-2-oxobutanoate ⇌ L-valine zwitterion + H2O + NAD(+) in the intracellular. L-Valine:NAD+ oxidoreductase(deaminating) (EC 1.4.1.23, 1.4.1.9), encoded by AGROH133_04626.
- 2-oxoglutarate + (S)-3-aminoisobutyric acid zwitterion ⇌ L-glutamate + (S)-methylmalonate semialdehyde in the intracellular. L-3-amino-isobutanoate:2-oxoglutarate aminotransferase (EC 2.6.1.22), no gene assigned.
- L-alanine zwitterion + (S)-methylmalonate semialdehyde ⇌ (S)-3-aminoisobutyric acid zwitterion + pyruvate in the intracellular. L-Alanine:3-oxopropanoate aminotransferase (EC 2.6.1.18), encoded by AGROH133_11225.
- H2O + 3-methylbut-2-enoyl-CoA ⇌ 3-hydroxyisovaleryl-CoA in the intracellular. 3-Hydroxyisopentyl-CoA hydro-lyase (EC 4.2.1.17), encoded by AGROH133_03485 or AGROH133_03804 or AGROH133_11679.
- H(+) + isovaleryl-CoA + FAD ⇌ H(+) + FADH2 + 3-methylbut-2-enoyl-CoA in the intracellular. 3-methylbutanoyl-CoA:(acceptor) 2,3-oxidoreductase (EC 1.3.8.4, 1.3.8.7, 1.3.99.10, 1.3.99.3), encoded by AGROH133_11613.
- succinyl-CoA(5-) ⇌ (R)-methylmalonyl-CoA(5-) in the intracellular. (R)-Methylmalonyl-CoA CoA-carbonylmutase (EC 5.4.99.2), encoded by AGROH133_11874.
- (R)-methylmalonyl-CoA(5-) ⇌ (S)-methylmalonyl-CoA(5-) in the intracellular. Methylmalonyl-CoA epimerase (EC 5.1.99.1), encoded by AGROH133_11873.
- H2O + methacrylyl-CoA ⇌ (S)-3-hydroxyisobutyryl-CoA in the intracellular. (S)-3-Hydroxyisobutyryl-CoA hydro-lyase (EC 4.2.1.17), encoded by AGROH133_03485 or AGROH133_03804 or AGROH133_11679.

Genes: AGROH133_05924, AGROH133_08839, AGROH133_08851, AGROH133_08852, AGROH133_11607, AGROH133_11608, AGROH133_11609, AGROH133_05920, AGROH133_05921, AGROH133_05922, AGROH133_03803, AGROH133_09211, AGROH133_10065, AGROH133_11611, AGROH133_11616, MetaCyc_GH59_3706_MONOMER, AGROH133_11614, AGROH133_11615, AGROH133_03485, AGROH133_03804, AGROH133_11679, AGROH133_11613, AGROH133_04626, MetaCyc_GH59_811_MONOMER, MetaCyc_GH59_4289_MONOMER, MetaCyc_GH59_4406_MONOMER, AGROH133_11874, AGROH133_11873, AGROH133_11875, AGROH133_11878, AGROH133_11457, AGROH133_13024, AGROH133_03228, AGROH133_11225, MetaCyc_GH59_3707_MONOMER